phosphatidylcholine acyl editing in Ectocarpus
Subsystem of 16bestgem Ectocarpus sp7, a genome-scale metabolic model of Ectocarpus. It holds 3 reactions and 51 genes.

- a long-chain fatty acid + CoA + ATP -> AMP + a long-chain fatty acyl-CoA + diphosphate in the cytosol. Palmitate:CoA ligase (AMP-forming), encoded by (Ec_00_002940_1) or (Ec_12_008720_1) or (Ec_03_003740_1 and Ec_03_003740_2) or (Ec_01_001560_1) or (Ec_26_002720_1) or (Ec_03_003710_1) or (Ec_00_002470_1 and Ec_20_004610_1) or (Ec_02_006430_1) or (Ec_11_002500_1) or (Ec_21_004500_1) or (Ec_03_003710_1 and Ec_03_003740_1 and Ec_00_002940_1 and Ec_03_003740_2) or (Ec_00_002470_1) or (Ec_20_000090_1 and Ec_13_004510_1 and Ec_12_008060_1 and Ec_25_000270_3 and Ec_13_004510_3 and Ec_00_010310_2 and Ec_00_010310_1 and Ec_13_004510_2 and Ec_13_004510_4 and Ec_05_006490_1 and Ec_27_003890_1 and Ec_25_000270_1) or (Ec_10_001480_1) or (Ec_03_003740_1 and Ec_00_002940_1 and Ec_03_003740_2) or (Ec_02_001620_1).
- an acyl-CoA + a 2-lysophosphatidylcholine <-> a phosphatidylcholine + CoA in the cytosol. 1-acyl-sn-glycero-3-phosphocholine acyltransferase, encoded by (Ec_17_001090_1) or (Ec_04_001880_1 and Ec_27_005000_1 and Ec_27_005000_2) or (Ec_28_000400_1) or (Ec_19_002890_1 and Ec_19_002900_1) or (Ec_09_004370_1) or (Ec_06_003760_1).
- a phosphatidylcholine + H2O -> a 2-lysophosphatidylcholine + a fatty acid + H+ in the cytosol. Lecithinase A, encoded by (Ec_10_002180_1) or (Ec_12_002000_1) or (Ec_20_000670_1) or (Ec_21_003120_1) or (Ec_02_000920_1) or (Ec_27_001590_2 and Ec_27_001590_1) or (Ec_11_004010_1) or (Ec_12_002650_1) or (Ec_07_005470_1) or (Ec_01_002180_1) or (Ec_27_004350_1) or (Ec_07_005470_1 and Ec_02_000920_1) or (Ec_12_002000_1 and Ec_00_000590_1) or (Ec_07_002430_1 and Ec_07_002440_1) or (Ec_09_003670_1).

Genes: Ec_17_001090_1, Ec_04_001880_1, Ec_27_005000_1, Ec_27_005000_2, Ec_28_000400_1, Ec_19_002890_1, Ec_19_002900_1, Ec_09_004370_1, Ec_06_003760_1, Ec_10_002180_1, Ec_12_002000_1, Ec_20_000670_1, Ec_21_003120_1, Ec_02_000920_1, Ec_27_001590_2, Ec_27_001590_1, Ec_11_004010_1, Ec_12_002650_1, Ec_07_005470_1, Ec_01_002180_1, Ec_27_004350_1, Ec_00_000590_1, Ec_07_002430_1, Ec_07_002440_1, Ec_09_003670_1, Ec_00_002940_1, Ec_12_008720_1, Ec_03_003740_1, Ec_03_003740_2, Ec_01_001560_1, Ec_26_002720_1, Ec_03_003710_1, Ec_00_002470_1, Ec_20_004610_1, Ec_02_006430_1, Ec_11_002500_1, Ec_21_004500_1, Ec_20_000090_1, Ec_13_004510_1, Ec_12_008060_1, Ec_25_000270_3, Ec_13_004510_3, Ec_00_010310_2, Ec_00_010310_1, Ec_13_004510_2, Ec_13_004510_4, Ec_05_006490_1, Ec_27_003890_1, Ec_25_000270_1, Ec_10_001480_1, Ec_02_001620_1